# Cardiolipin Biosynthesis CL(i-13:0/i-13:0/i-21:0/i-18:0) (SMP0057488, PW058409)

Organism: Homo sapiens
Category: Disease

## Summary
Cardiolipin (CL) is an important component of the inner mitochondrial membrane where it constitutes about 20% of the total lipid composition. It is essential for the optimal function of numerous enzymes that are involved in mitochondrial energy metabolism. (Wikipedia) Cardiolipin biosynthesis occurs mainly in the mitochondria, but there also exists an alternative synthesis route for CDP-diacylglycerol that takes place in the endoplasmic reticulum. This second route may supplement this pathway. All membrane-localized enzymes are coloured dark green in the image. First, dihydroxyacetone phosphate (or glycerone phosphate) from glycolysis is used by the cytosolic enzyme glycerol-3-phosphate dehydrogenase [NAD(+)] to synthesize sn-glycerol 3-phosphate. Second, the mitochondrial outer membrane enzyme glycerol-3-phosphate acyltransferase esterifies an acyl-group to the sn-1 position of sn-glycerol 3-phosphate to form 1-acyl-sn-glycerol 3-phosphate (lysophosphatidic acid or LPA). Third, the enzyme 1-acyl-sn-glycerol-3-phosphate acyltransferase converts LPA into phosphatidic acid (PA or 1,2-diacyl-sn-glycerol 3-phosphate) by esterifying an acyl-group to the sn-2 position of the glycerol backbone. PA is then transferred to the inner mitochondrial membrane to continue cardiolipin synthesis. Fourth, magnesium-dependent phosphatidate cytidylyltransferase catalyzes the conversion of PA into CDP-diacylglycerol. Fifth, CDP-diacylglycerol--glycerol-3-phosphate 3-phosphatidyltransferase synthesizes phosphatidylglycerophosphate (PGP). Sixth, phosphatidylglycerophosphatase and protein-tyrosine phosphatase dephosphorylates PGP to form phosphatidylglycerol (PG). Last, cardiolipin synthase catalyzes the synthesis of cardiolipin by transferring a phosphatidyl group from a second CDP-diacylglycerol to PG. It requires a divalent metal cation cofactor. Newly synthesized cardiolipins undergo remodeling, a process carried out by the enzyme tafazzin. A mutated tafazzin gene disrupts this post-synthetic remodeling and causes Barth syndrome (BTHS), an X-linked human disease (PMID: 16973164). BTHS patients seem to lack acyl specificity and consequently, many potential cardiolipin species can exist (PMID: 16226238).

## Reactions and transport
1. NADH + Dihydroxyacetone phosphate + Hydrogen Ion => NAD + Glycerol 3-phosphate; catalyst: Glycerol-3-phosphate dehydrogenase [NAD(+)], cytoplasmic (GPD1)
2. Isotridecanoyl-CoA + Glycerol 3-phosphate => Coenzyme A + LPA(i-13:0/0:0); catalyst: Glycerol-3-phosphate acyltransferase 1, mitochondrial (GPAM)
3. LPA(i-13:0/0:0) + Isotridecanoyl-CoA => Coenzyme A + PA(i-13:0/i-13:0); catalyst: 1-acyl-sn-glycerol-3-phosphate acyltransferase epsilon (AGPAT5)
4. Cytidine triphosphate + PA(i-13:0/i-13:0) => CDP-DG(i-13:0/i-13:0) + Pyrophosphate; catalyst: Phosphatidate cytidylyltransferase 2 (CDS2); EC 2.7.7.41
5. CDP-DG(i-13:0/i-13:0) + Glycerol 3-phosphate => Cytidine monophosphate + PGP(i-13:0/i-13:0); catalyst: CDP-diacylglycerol--glycerol-3-phosphate 3-phosphatidyltransferase, mitochondrial (PGS1); EC 2.7.8.5
6. Water + PGP(i-13:0/i-13:0) => Phosphate + PG(i-13:0/i-13:0); catalyst: Phosphatidylglycerophosphatase and protein-tyrosine phosphatase 1 (PTPMT1)
7. PG(i-13:0/i-13:0) + CDP-DG(i-21:0/i-18:0) => Cytidine monophosphate + CL(i-13:0/i-13:0/i-21:0/i-18:0); catalyst: Cardiolipin synthase (CRLS1)

## Linked pathways
Glycolysis via Dihydroxyacetone phosphate

## Proteins
Phosphatidate cytidylyltransferase 2 (CDS2, O95674); Cardiolipin synthase (CRLS1, Q9UJA2); CDP-diacylglycerol--glycerol-3-phosphate 3-phosphatidyltransferase, mitochondrial (PGS1, Q32NB8); Glycerol-3-phosphate acyltransferase 1, mitochondrial (GPAM, Q9HCL2); Glycerol-3-phosphate dehydrogenase [NAD(+)], cytoplasmic (GPD1, P21695); Phosphatidylglycerophosphatase and protein-tyrosine phosphatase 1 (PTPMT1, Q8WUK0); 1-acyl-sn-glycerol-3-phosphate acyltransferase epsilon (AGPAT5, Q9NUQ2)

## Metabolites
CDP-DG(i-13:0/i-13:0); CDP-DG(i-21:0/i-18:0); CL(i-13:0/i-13:0/i-21:0/i-18:0); Coenzyme A; Cytidine monophosphate; Cytidine triphosphate; Dihydroxyacetone phosphate; Glycerol 3-phosphate; Hydrogen Ion; Isotridecanoyl-CoA; LPA(i-13:0/0:0); NAD; NADH; PA(i-13:0/i-13:0); PG(i-13:0/i-13:0); PGP(i-13:0/i-13:0); Phosphate; Pyrophosphate; Water

## References
PMID 16678169, PMID 21173190, PMID 22409430, PMID 18238778, PMID 16460752, PMID 24549054, PMID 7772607, PMID 14702039, PMID 17974005